A KEGG organism pathway
Organism: Actinoplanes friuliensis (Prokaryotes > Bacteria > Actinomycetota > Actinoplanes) (part 2 of 2)
Projected from a reference pathway through KEGG orthologs, so not all of it need apply to this organism.

[Reaction sequence 15]
(7) N1-(5-Phospho-alpha-D-ribosyl)-5,6-dimethylbenzimidazole => alpha-Ribazole. N1-(5-Phospho-alpha-D-ribosyl)-5,6-dimethylbenzimidazole + H2O <=> alpha-Ribazole + Orthophosphate (R04594, EC 3.1.3.73). Catalysed by ribonuclease H / adenosylcobalamin/alpha-ribazole phosphatase: AFR_08900.
(8) Adenosine-GDP-cobinamide + alpha-Ribazole => Cobamide coenzyme. Cobamide coenzyme + GMP <=> Adenosine-GDP-cobinamide + alpha-Ribazole (R05223, EC 2.7.8.26). Catalysed by adenosylcobinamide-GDP ribazoletransferase: AFR_09280.

[Reaction sequence 16]
(1) L-Glutamine => Carbamoyl phosphate. 2 ATP + L-Glutamine + HCO3- + H2O <=> 2 ADP + Orthophosphate + L-Glutamate + Carbamoyl phosphate (R00575, EC 6.3.5.5). Catalysed by carbamoyl-phosphate synthase large subunit: AFR_30615; carbamoyl-phosphate synthase small subunit: AFR_30620.
(2) Carbamoyl phosphate => N-Carbamoyl-L-aspartate. Carbamoyl phosphate + L-Aspartate <=> Orthophosphate + N-Carbamoyl-L-aspartate (R01397, EC 2.1.3.2). Catalysed by aspartate carbamoyltransferase catalytic subunit: pyrB (AFR_30630).
(3) N-Carbamoyl-L-aspartate => (S)-Dihydroorotate. (S)-Dihydroorotate + H2O <=> N-Carbamoyl-L-aspartate (R01993, EC 3.5.2.3). Catalysed by dihydroorotase: pyrC (AFR_30625), AFR_30890.
(4) (S)-Dihydroorotate => Orotate. (S)-Dihydroorotate + Quinone <=> Orotate + Hydroquinone (R01868, EC 1.3.5.2). Catalysed by dihydroorotate dehydrogenase: AFR_30610.
(5) Orotate + 5-Phospho-alpha-D-ribose 1-diphosphate => Orotidine 5'-phosphate. Orotidine 5'-phosphate + Diphosphate <=> Orotate + 5-Phospho-alpha-D-ribose 1-diphosphate (R01870, EC 2.4.2.10). Catalysed by orotate phosphoribosyltransferase: AFR_41705.
(6) Orotidine 5'-phosphate => UMP. Orotidine 5'-phosphate <=> UMP + CO2 (R00965, EC 4.1.1.23). Catalysed by orotidine-5'-phosphate decarboxylase: pyrF (AFR_30600).

[Reaction sequence 17 (genes listed for only part of it)]
(1) Sulfur-carrier protein => Adenylyl-[sulfur-carrier protein]. Reaction R07459. No gene is listed for this step.
(2) Adenylyl-[sulfur-carrier protein] => Thiocarboxy-[sulfur-carrier protein]. Reaction R07461. No gene is listed for this step.
(3) New starting compound: Glycine => Iminoglycine. Glycine + Oxygen <=> Iminoglycine + Hydrogen peroxide (R07463, EC 1.4.3.19). Catalysed by glycine oxidase: AFR_04695, AFR_13880.
(4) 1-Deoxy-D-xylulose 5-phosphate + Iminoglycine + Thiocarboxy-[sulfur-carrier protein] => 2-[(2R,5Z)-2-Carboxy-4-methylthiazol-5(2H)-ylidene]ethyl phosphate. 1-Deoxy-D-xylulose 5-phosphate + Iminoglycine + Thiocarboxy-[sulfur-carrier protein] <=> 2-[(2R,5Z)-2-Carboxy-4-methylthiazol-5(2H)-ylidene]ethyl phosphate + Sulfur-carrier protein + 2 H2O (R10247, EC 2.8.1.10). Catalysed by thiazole synthase: thiG (AFR_04705).
(5) 2-[(2R,5Z)-2-Carboxy-4-methylthiazol-5(2H)-ylidene]ethyl phosphate => 2-(2-Carboxy-4-methylthiazol-5-yl)ethyl phosphate. Reaction R09977. No gene is listed for this step.
(6) New starting compound: Aminoimidazole ribotide => 4-Amino-2-methyl-5-(phosphooxymethyl)pyrimidine. Aminoimidazole ribotide + S-Adenosyl-L-methionine <=> 4-Amino-2-methyl-5-(phosphooxymethyl)pyrimidine + 5'-Deoxyadenosine + L-Methionine + Formate + CO (R03472, EC 4.1.99.17). Catalysed by phosphomethylpyrimidine synthase: AFR_04720.
(7) 4-Amino-2-methyl-5-(phosphooxymethyl)pyrimidine => 4-Amino-5-hydroxymethyl-2-methylpyrimidine diphosphate. ATP + 4-Amino-2-methyl-5-(phosphooxymethyl)pyrimidine <=> ADP + 4-Amino-5-hydroxymethyl-2-methylpyrimidine diphosphate (R04509, EC 2.7.4.7). Catalysed by hydroxymethylpyrimidine/phosphomethylpyrimidine kinase: AFR_04715.
(8) 4-Amino-5-hydroxymethyl-2-methylpyrimidine diphosphate + 2-(2-Carboxy-4-methylthiazol-5-yl)ethyl phosphate => Thiamin monophosphate. 4-Amino-5-hydroxymethyl-2-methylpyrimidine diphosphate + 2-(2-Carboxy-4-methylthiazol-5-yl)ethyl phosphate <=> Thiamin monophosphate + Diphosphate + CO2 (R10712, EC 2.5.1.3). Catalysed by thiamine-phosphate pyrophosphorylase: AFR_04690, AFR_04710.
(9) Thiamin monophosphate => Thiamin diphosphate. ATP + Thiamin monophosphate <=> ADP + Thiamin diphosphate (R00617, EC 2.7.4.16). Catalysed by thiamine-monophosphate kinase: AFR_36600.

[Reaction sequence 18 (genes listed for only part of it)]
(1) Chorismate <=> 4-Hydroxybenzoate. Reaction R01302. No gene is listed for this step.
(2) 4-Hydroxybenzoate + all-trans-Polyprenyl diphosphate => 4-Hydroxy-3-polyprenylbenzoate. all-trans-Polyprenyl diphosphate + 4-Hydroxybenzoate <=> 4-Hydroxy-3-polyprenylbenzoate + Diphosphate (R05000, EC 2.5.1.39). Catalysed by 4-hydroxybenzoate polyprenyltransferase: ubiA (AFR_01405).
(3) 4-Hydroxy-3-polyprenylbenzoate => 2-Polyprenylphenol. 2-Polyprenylphenol + CO2 <=> 4-Hydroxy-3-polyprenylbenzoate (R04985, EC 4.1.1.98). Catalysed by 4-hydroxy-3-polyprenylbenzoate decarboxylase: AFR_01400; flavin prenyltransferase: AFR_01420.
(4) 2-Polyprenylphenol => 2-Polyprenyl-6-hydroxyphenol. Reaction R08768. No gene is listed for this step.
(5) 2-Polyprenyl-6-hydroxyphenol => 2-Polyprenyl-6-methoxyphenol. 2-Polyprenyl-6-hydroxyphenol + S-Adenosyl-L-methionine <=> 2-Polyprenyl-6-methoxyphenol + S-Adenosyl-L-homocysteine (R08769, EC 2.1.1.222). Catalysed by 2-polyprenyl-6-hydroxyphenyl methylase / 3-demethylubiquinone-9 3-methyltransferase: AFR_41305.
(6) 2-Polyprenyl-6-methoxyphenol => 2-Methoxy-6-all-trans-polyprenyl-1,4-benzoquinol. Reaction R12658. No gene is listed for this step.
(7) 2-Methoxy-6-all-trans-polyprenyl-1,4-benzoquinol => 5-Methoxy-2-methyl-3-(all-trans-polyprenyl)benzene-1,4-diol. S-Adenosyl-L-methionine + 2-Methoxy-6-all-trans-polyprenyl-1,4-benzoquinol <=> S-Adenosyl-L-homocysteine + 5-Methoxy-2-methyl-3-(all-trans-polyprenyl)benzene-1,4-diol (R09737, EC 2.1.1.201). Catalysed by demethylmenaquinone methyltransferase / 2-methoxy-6-polyprenyl-1,4-benzoquinol methylase: AFR_01640.
(8) 5-Methoxy-2-methyl-3-(all-trans-polyprenyl)benzene-1,4-diol => 3-Demethylubiquinol. Reaction R12067. No gene is listed for this step.
(9) 3-Demethylubiquinol => Ubiquinol. S-Adenosyl-L-methionine + 3-Demethylubiquinol <=> S-Adenosyl-L-homocysteine + Ubiquinol (R12657, EC 2.1.1.64). Catalysed by 2-polyprenyl-6-hydroxyphenyl methylase / 3-demethylubiquinone-9 3-methyltransferase: AFR_41305.

[Reaction sequence 19 (genes listed for only part of it)]
(1) L-Tryptophan => L-Formylkynurenine. L-Tryptophan + Oxygen <=> L-Formylkynurenine (R00678, EC 1.13.11.11). Catalysed by tryptophan 2,3-dioxygenase: AFR_33085, AFR_38965.
(2) L-Formylkynurenine => L-Kynurenine. Reaction R01959. No gene is listed for this step.
(3) L-Kynurenine => 3-Hydroxy-L-kynurenine. Reaction R01960. No gene is listed for this step.
(4) 3-Hydroxy-L-kynurenine => 3-Hydroxyanthranilate. 3-Hydroxy-L-kynurenine + H2O <=> 3-Hydroxyanthranilate + L-Alanine (R02668, EC 3.7.1.3). Catalysed by kynureninase: AFR_33080.
(5) 3-Hydroxyanthranilate => 2-Amino-3-carboxymuconate semialdehyde. Reaction R02665. No gene is listed for this step.
(6) 2-Amino-3-carboxymuconate semialdehyde => Quinolinate. Quinolinate + H2O <=> 2-Amino-3-carboxymuconate semialdehyde (R04293). Non-enzymatic.
(7) Quinolinate => Nicotinate D-ribonucleotide. Reaction R03348 (AFR_41375), as in step 3 of reaction sequence 7.
(8) Nicotinate D-ribonucleotide => Deamino-NAD+. Reaction R03005 (AFR_07720), as in step 4 of reaction sequence 7.
(9) Deamino-NAD+ => NAD+. Reaction R00257 (AFR_09040), as in step 5 of reaction sequence 7.

[Reaction sequence 20 (genes listed for only part of it)]
(1) 5-Amino-6-(1-D-ribitylamino)uracil => 5-Amino-5-(4-hydroxybenzyl)-6-(D-ribitylimino)-5,6-dihydrouracil. Reaction R12161. No gene is listed for this step.
(2) 5-Amino-5-(4-hydroxybenzyl)-6-(D-ribitylimino)-5,6-dihydrouracil => 7,8-Didemethyl-8-hydroxy-5-deazariboflavin. Reaction R12162. No gene is listed for this step.
(3) New starting compound: (2S)-2-Phospholactate => (2S)-Lactyl-2-diphospho-5'-guanosine. (2S)-2-Phospholactate + GTP <=> (2S)-Lactyl-2-diphospho-5'-guanosine + Diphosphate (R09397, EC 2.7.7.68). Catalysed by 2-phospho-L-lactate/phosphoenolpyruvate guanylyltransferase: AFR_36660.
(4) (2S)-Lactyl-2-diphospho-5'-guanosine + 7,8-Didemethyl-8-hydroxy-5-deazariboflavin => Coenzyme F420-0. 7,8-Didemethyl-8-hydroxy-5-deazariboflavin + (2S)-Lactyl-2-diphospho-5'-guanosine <=> Coenzyme F420-0 + GMP (R09398, EC 2.7.8.28). Catalysed by LPPG:FO 2-phospho-L-lactate transferase: AFR_05650.
(5) Coenzyme F420-0 => Coenzyme F420-1. Coenzyme F420-0 + GTP + L-Glutamate <=> Coenzyme F420-1 + GDP + Orthophosphate (R09399, EC 6.3.2.31). Catalysed by coenzyme F420-0:L-glutamate ligase / coenzyme F420-1:gamma-L-glutamate ligase: AFR_05645.
(6) Coenzyme F420-1 => Coenzyme F420. Coenzyme F420-1 + GTP + L-Glutamate <=> Coenzyme F420 + GDP + Orthophosphate (R09400, EC 6.3.2.34). Catalysed by coenzyme F420-0:L-glutamate ligase / coenzyme F420-1:gamma-L-glutamate ligase: AFR_05645.

[Reaction sequence 21 (genes listed for only part of it)]
(1) GTP => (8S)-3',8-Cyclo-7,8-dihydroguanosine 5'-triphosphate. GTP + S-Adenosyl-L-methionine + Reduced acceptor <=> (8S)-3',8-Cyclo-7,8-dihydroguanosine 5'-triphosphate + 5'-Deoxyadenosine + L-Methionine + Acceptor (R09394, EC 4.1.99.22). Catalysed by GTP 3',8-cyclase: moaA (AFR_42665).
(2) (8S)-3',8-Cyclo-7,8-dihydroguanosine 5'-triphosphate => Precursor Z. (8S)-3',8-Cyclo-7,8-dihydroguanosine 5'-triphosphate + H2O <=> Precursor Z + Diphosphate (R11372, EC 4.6.1.17). Catalysed by cyclic pyranopterin monophosphate synthase: AFR_42735.
(3) Precursor Z => Molybdopterin. Precursor Z + 2 Thiocarboxy-[sulfur-carrier protein] <=> Molybdopterin + 2 Sulfur-carrier protein (R09395, EC 2.8.1.12). Catalysed by molybdopterin synthase catalytic subunit: AFR_42720.
(4) Molybdopterin => Adenylated molybdopterin. Reaction R09726. No gene is listed for this step.
(5) Adenylated molybdopterin => Molybdoenzyme molybdenum cofactor. Adenylated molybdopterin + Molybdate <=> Molybdoenzyme molybdenum cofactor + AMP + H2O (R09735, EC 2.10.1.1). Catalysed by molybdopterin molybdotransferase: AFR_22745, AFR_39895, AFR_42725.

[Reaction sequence 22 (genes listed for only part of it)]
(1) Tetrahydrofolate => 5,10-Methylenetetrahydrofolate. 5,10-Methylenetetrahydrofolate + Glycine + H2O <=> Tetrahydrofolate + L-Serine (R00945, EC 2.1.2.1). Catalysed by glycine hydroxymethyltransferase: AFR_03190, AFR_37380.
(2) 5,10-Methylenetetrahydrofolate <=> 5,10-Methenyltetrahydrofolate. 5,10-Methylenetetrahydrofolate + NADP+ <=> 5,10-Methenyltetrahydrofolate + NADPH (R01220, EC 1.5.1.5). Catalysed by methylenetetrahydrofolate dehydrogenase (NADP+) / methenyltetrahydrofolate cyclohydrolase: AFR_25025.
(3) 5,10-Methenyltetrahydrofolate <=> 10-Formyltetrahydrofolate. 5,10-Methenyltetrahydrofolate + H2O <=> 10-Formyltetrahydrofolate + H+ (R01655, EC 3.5.4.9). Catalysed by methylenetetrahydrofolate dehydrogenase (NADP+) / methenyltetrahydrofolate cyclohydrolase: AFR_25025.
(4) 10-Formyltetrahydrofolate => Tetrahydrofolate. Reaction R00943. No gene is listed for this step.

[Further reactions]
  Cobalt-sirohydrochlorin => Cobalt-factor III. Cobalt-sirohydrochlorin + S-Adenosyl-L-methionine <=> Cobalt-factor III + S-Adenosyl-L-homocysteine (R05808, EC 2.1.1.151). Catalysed by precorrin-2 C20-methyltransferase / precorrin-3B C17-methyltransferase: AFR_33990.
  Cobalt-precorrin 4 => Cobalt-precorrin 5A. Cobalt-precorrin 4 + S-Adenosyl-L-methionine <=> Cobalt-precorrin 5A + S-Adenosyl-L-homocysteine (R05810, EC 2.1.1.271). Catalysed by precorrin-4/cobalt-precorrin-4 C11-methyltransferase: AFR_34000.
  Cobalt-precorrin 5A => Cobalt-precorrin 5B. Cobalt-precorrin 5A + H2O <=> Cobalt-precorrin 5B + Acetaldehyde (R07772, EC 3.7.1.12). Catalysed by cobalt-precorrin 5A hydrolase: AFR_26895.
  Cobalt-precorrin 6 => Cobalt-dihydro-precorrin 6. Cobalt-precorrin 6 + NADH + H+ <=> Cobalt-dihydro-precorrin 6 + NAD+ (R05812, EC 1.3.1.106). Catalysed by precorrin-6A/cobalt-precorrin-6A reductase: AFR_33995.
  Cobalt-dihydro-precorrin 6 => Cobalt-precorrin 7. Cobalt-dihydro-precorrin 6 + S-Adenosyl-L-methionine <=> Cobalt-precorrin 7 + S-Adenosyl-L-homocysteine + CO2 (R07774, EC 2.1.1.196). Catalysed by precorrin-6B C5,15-methyltransferase / cobalt-precorrin-6B C5,C15-methyltransferase: AFR_34005.
  Cobalt-precorrin 7 => Cobalt-precorrin 8. Cobalt-precorrin 7 + S-Adenosyl-L-methionine <=> Cobalt-precorrin 8 + S-Adenosyl-L-homocysteine (R07775, EC 2.1.1.289). Catalysed by precorrin-6B C5,15-methyltransferase / cobalt-precorrin-6B C5,C15-methyltransferase: AFR_34005.
  Cobalt-precorrin 8 <=> Cobyrinate (R05814, EC 5.4.99.60). Catalysed by precorrin-8X/cobalt-precorrin-8 methylmutase: AFR_33985.
  Cobyrinate => Cob(II)yrinate a,c diamide. Cobyrinate + 2 L-Glutamine + 2 ATP + 2 H2O <=> Cob(II)yrinate a,c diamide + 2 L-Glutamate + 2 ADP + 2 Orthophosphate (R05815, EC 6.3.5.11). Catalysed by cobyrinic acid a,c-diamide synthase: AFR_07340, AFR_26915.
  (1R,6R)-6-Hydroxy-2-succinylcyclohexa-2,4-diene-1-carboxylate => 2-Succinylbenzoate. 2-Succinylbenzoate + H2O <=> (1R,6R)-6-Hydroxy-2-succinylcyclohexa-2,4-diene-1-carboxylate (R04031, EC 4.2.1.113). Catalysed by o-succinylbenzoate synthase: AFR_18860.
  Malonyl-[acp] methyl ester => 3-Ketoglutaryl-[acp] methyl ester. Malonyl-[acp] methyl ester + Malonyl-[acyl-carrier protein] <=> 3-Ketoglutaryl-[acp] methyl ester + CO2 + Acyl-carrier protein (R10115, EC 2.3.1.179). Catalysed by 3-oxoacyl-[acyl-carrier-protein] synthase II: AFR_08685.
  3-Ketoglutaryl-[acp] methyl ester => 3-Hydroxyglutaryl-[acp] methyl ester. 3-Ketoglutaryl-[acp] methyl ester + NADPH + H+ <=> 3-Hydroxyglutaryl-[acp] methyl ester + NADP+ (R10116, EC 1.1.1.100). Catalysed by 3-oxoacyl-[acyl-carrier protein] reductase: AFR_02700, AFR_03570, AFR_07940, AFR_08810, AFR_10850, AFR_15455, AFR_23700, AFR_28905, AFR_30430, AFR_32895, AFR_37785, AFR_40010.
  Glutaryl-[acp] methyl ester => 3-Ketopimeloyl-[acp] methyl ester. Glutaryl-[acp] methyl ester + Malonyl-[acyl-carrier protein] <=> 3-Ketopimeloyl-[acp] methyl ester + CO2 + Acyl-carrier protein (R10119, EC 2.3.1.179). Catalysed by 3-oxoacyl-[acyl-carrier-protein] synthase II: AFR_08685.
  3-Ketopimeloyl-[acp] methyl ester => 3-Hydroxypimeloyl-[acp] methyl ester. 3-Ketopimeloyl-[acp] methyl ester + NADPH + H+ <=> 3-Hydroxypimeloyl-[acp] methyl ester + NADP+ (R10120, EC 1.1.1.100). Catalysed by 3-oxoacyl-[acyl-carrier protein] reductase: AFR_02700, AFR_03570, AFR_07940, AFR_08810, AFR_10850, AFR_15455, AFR_23700, AFR_28905, AFR_30430, AFR_32895, AFR_37785, AFR_40010.
  Demethylmenaquinol => Menaquinol. Demethylmenaquinol + S-Adenosyl-L-methionine <=> Menaquinol + S-Adenosyl-L-homocysteine (R09736, EC 2.1.1.163). Catalysed by demethylmenaquinone methyltransferase / 2-methoxy-6-polyprenyl-1,4-benzoquinol methylase: AFR_01640.
  D-Fructose 6-phosphate => D-Mannose 6-phosphate. D-Mannose 6-phosphate <=> D-Fructose 6-phosphate (R00772, EC 5.3.1.8). Catalysed by mannose-6-phosphate isomerase: AFR_05735, AFR_17175.
  D-Glucose 1-phosphate => UDP-glucose. UTP + D-Glucose 1-phosphate <=> Diphosphate + UDP-glucose (R00289, EC 2.7.7.9). Catalysed by UTP--glucose-1-phosphate uridylyltransferase: AFR_39900.
  UDP-glucose => UDP-glucuronate. UDP-glucose + H2O + 2 NAD+ <=> UDP-glucuronate + 2 NADH + 2 H+ (R00286, EC 1.1.1.22). Catalysed by UDPglucose 6-dehydrogenase: AFR_05565, AFR_16015, AFR_16505, AFR_22725, AFR_27345.
  2-Oxo-3-hydroxy-4-phosphobutanoate <=> O-Phospho-4-hydroxy-L-threonine. O-Phospho-4-hydroxy-L-threonine + 2-Oxoglutarate <=> 2-Oxo-3-hydroxy-4-phosphobutanoate + L-Glutamate (R05085, EC 2.6.1.52). Catalysed by phosphoserine aminotransferase: AFR_02195.
  Pyridoxine phosphate => Pyridoxal phosphate. Pyridoxine phosphate + Oxygen <=> Hydrogen peroxide + Pyridoxal phosphate (R00278, EC 1.4.3.5). Catalysed by pyridoxamine 5'-phosphate oxidase: AFR_02205.
  Thiamin monophosphate => Thiamine. Thiamin monophosphate + H2O <=> Thiamine + Orthophosphate (R02135, EC 3.1.3.1). Catalysed by alkaline phosphatase: AFR_33465.
  (2R)-O-Phospho-3-sulfolactate => (2R)-3-Sulfolactate. (2R)-O-Phospho-3-sulfolactate + H2O <=> (2R)-3-Sulfolactate + Orthophosphate (R05789, EC 3.1.3.71). Catalysed by 2-phosphosulfolactate phosphatase: AFR_04200, AFR_30835.
  3-Aminopropanal => beta-Alanine. 3-Aminopropanal + NAD+ + H2O <=> beta-Alanine + NADH + H+ (R00904, EC 1.2.1.3). Catalysed by aldehyde dehydrogenase (NAD+): AFR_38975, AFR_39505.
  8-Amino-7-(carboxyamino)nonanoate => Dethiobiotin. 8-Amino-7-(carboxyamino)nonanoate + ATP <=> Dethiobiotin + ADP + Orthophosphate (R12934, EC 6.3.3.3). Catalysed by dethiobiotin synthetase: AFR_34965.
  L-Glutamate => gamma-L-Glutamyl-L-cysteine. ATP + L-Glutamate + L-Cysteine <=> ADP + Orthophosphate + gamma-L-Glutamyl-L-cysteine (R00894, EC 6.3.2.2). Catalysed by glutamate---cysteine ligase: AFR_24250, AFR_38610.
  D-Ribose 5-phosphate + D-Glyceraldehyde 3-phosphate + L-Glutamine => Pyridoxal phosphate. D-Ribose 5-phosphate + D-Glyceraldehyde 3-phosphate + L-Glutamine <=> Pyridoxal phosphate + L-Glutamate + 3 H2O + Orthophosphate (R10089, EC 4.3.3.6). Catalysed by pyridoxal 5'-phosphate synthase pdxS subunit: AFR_31090; pyridoxal 5'-phosphate synthase pdxT subunit: AFR_31085.
  Chorismate => 4-Amino-4-deoxychorismate. Chorismate + L-Glutamine <=> 4-Amino-4-deoxychorismate + L-Glutamate (R01716, EC 2.6.1.85). Catalysed by para-aminobenzoate synthetase component II: AFR_00300; para-aminobenzoate synthetase component I: AFR_21205.
  4-Amino-4-deoxychorismate => 4-Aminobenzoate. 4-Amino-4-deoxychorismate <=> 4-Aminobenzoate + Pyruvate (R05553, EC 4.1.3.38). Catalysed by 4-amino-4-deoxychorismate lyase: AFR_40695.
  Phylloquinone => Phylloquinol. Phylloquinone + NADH + H+ <=> Phylloquinol + NAD+ (R03816, EC 1.6.5.2). Catalysed by NAD(P)H dehydrogenase (quinone): AFR_35150; NAD(P)H dehydrogenase (quinone): AFR_00445, AFR_23805, AFR_33070.
  Heme => Heme O. Heme + H2O + trans,trans-Farnesyl diphosphate <=> Heme O + Diphosphate (R07411, EC 2.5.1.141). Catalysed by heme o synthase: AFR_10645.
  Heme O => Heme A. Heme O + H2O + 2 Acceptor <=> Heme A + 2 Reduced acceptor (R07412, EC 1.17.99.9). Catalysed by heme a synthase: AFR_10655.
  GTP => 7,8-Dihydroneopterin 3'-triphosphate. GTP + H2O <=> 7,8-Dihydroneopterin 3'-triphosphate + Formate (R00424, EC 3.5.4.16). Catalysed by GTP cyclohydrolase IA: AFR_41535.
  4-Methyl-5-(2-phosphooxyethyl)thiazole + 4-Amino-5-hydroxymethyl-2-methylpyrimidine diphosphate => Thiamin monophosphate. 4-Amino-5-hydroxymethyl-2-methylpyrimidine diphosphate + 4-Methyl-5-(2-phosphooxyethyl)thiazole <=> Diphosphate + Thiamin monophosphate (R03223, EC 2.5.1.3). Catalysed by thiamine-phosphate pyrophosphorylase: AFR_04690, AFR_04710.
  Menaquinone => Menaquinol. Menaquinone + H+ + NADH <=> Menaquinol + NAD+ (R02964, EC 1.6.5.2). Catalysed by NAD(P)H dehydrogenase (quinone): AFR_35150; NAD(P)H dehydrogenase (quinone): AFR_00445, AFR_23805, AFR_33070.
  NAD+ => NADP+. ATP + NAD+ <=> ADP + NADP+ (R00104, EC 2.7.1.23). Catalysed by NAD+ kinase: AFR_02920, ppnK (AFR_29940), AFR_33235.
  Dihydrofolate <=> Folate. Dihydrofolate + NAD+ <=> Folate + NADH + H+ (R02235, EC 1.5.1.3). Catalysed by dihydrofolate reductase: AFR_35130.
  Folate => Tetrahydrofolate. Tetrahydrofolate + 2 NAD+ <=> Folate + 2 NADH + 2 H+ (R00937, EC 1.5.1.3). Catalysed by dihydrofolate reductase: AFR_35130.
  Tetrahydrofolate <=> THF-L-glutamate. ATP + Tetrahydrofolate + L-Glutamate <=> ADP + Orthophosphate + THF-L-glutamate (R00942, EC 6.3.2.17). Catalysed by dihydrofolate synthase / folylpolyglutamate synthase: AFR_07585.
  Folate => Tetrahydrofolate. Tetrahydrofolate + 2 NADP+ <=> Folate + 2 NADPH + 2 H+ (R00940, EC 1.5.1.3). Catalysed by dihydrofolate reductase: AFR_35130.
  Dihydrofolate <=> Folate. Dihydrofolate + NADP+ <=> Folate + NADPH + H+ (R02236, EC 1.5.1.3). Catalysed by dihydrofolate reductase: AFR_35130.
  4-Amino-5-hydroxymethyl-2-methylpyrimidine => 4-Amino-2-methyl-5-(phosphooxymethyl)pyrimidine. ATP + 4-Amino-5-hydroxymethyl-2-methylpyrimidine <=> ADP + 4-Amino-2-methyl-5-(phosphooxymethyl)pyrimidine (R03471, EC 2.7.1.49). Catalysed by hydroxymethylpyrimidine/phosphomethylpyrimidine kinase: AFR_04715.
  Enzyme N6-(dihydrolipoyl)lysine <=> Enzyme N6-(lipoyl)lysine. Enzyme N6-(dihydrolipoyl)lysine + NAD+ <=> Enzyme N6-(lipoyl)lysine + NADH + H+ (R07618, EC 1.8.1.4). Catalysed by dihydrolipoyl dehydrogenase: AFR_09260, AFR_25210.
  Pyridoxal <=> Pyridoxal phosphate. ATP + Pyridoxal <=> ADP + Pyridoxal phosphate (R00174, EC 2.7.1.35). Catalysed by pyridoxine kinase: AFR_29080.
  L-Methionine => S-Adenosyl-L-methionine. Orthophosphate + Diphosphate + S-Adenosyl-L-methionine <=> ATP + L-Methionine + H2O (R00177, EC 2.5.1.6). Catalysed by S-adenosylmethionine synthetase: AFR_30575.
  Nicotinamide => Nicotinate. Nicotinamide + H2O <=> Nicotinate + Ammonia (R01268, EC 3.5.1.19). Catalysed by nicotinamidase/pyrazinamidase: AFR_06310.
  Nicotinate => Nicotinate D-ribonucleotide. Nicotinate D-ribonucleotide + Diphosphate + ADP + Orthophosphate <=> Nicotinate + 5-Phospho-alpha-D-ribose 1-diphosphate + ATP + H2O + H+ (R01724, EC 6.3.4.21). Catalysed by nicotinate phosphoribosyltransferase: AFR_06315.
  Cob(I)alamin => Cobamide coenzyme. ATP + Cob(I)alamin <=> Triphosphate + Cobamide coenzyme (R01492, EC 2.5.1.17). Catalysed by cob(I)alamin adenosyltransferase: AFR_37315; cob(I)alamin adenosyltransferase: AFR_26920.
  Pyridoxine <=> Pyridoxine phosphate. ATP + Pyridoxine <=> ADP + Pyridoxine phosphate (R01909, EC 2.7.1.35). Catalysed by pyridoxine kinase: AFR_29080.
  3-(4-Hydroxyphenyl)pyruvate => Homogentisate. 3-(4-Hydroxyphenyl)pyruvate + Oxygen <=> Homogentisate + CO2 (R02521, EC 1.13.11.27). Catalysed by 4-hydroxyphenylpyruvate dioxygenase: AFR_41150.
  L-Cysteine => [Enzyme]-S-sulfanylcysteine. [Enzyme]-cysteine + L-Cysteine <=> [Enzyme]-S-sulfanylcysteine + L-Alanine (R07460, EC 2.8.1.7). Catalysed by cysteine desulfurase: AFR_09385, AFR_37020.
  Reduced FMN => Dimethylbenzimidazole. Reduced FMN + Oxygen <=> Dimethylbenzimidazole + D-Erythrose 4-phosphate + H2O (R09083, EC 1.13.11.79). Catalysed by 5,6-dimethylbenzimidazole synthase: AFR_28530.
  7,8-Dihydrobiopterin => Tetrahydrobiopterin. Tetrahydrobiopterin + NADP+ <=> 7,8-Dihydrobiopterin + NADPH + H+ (R11765, EC 1.5.1.3). Catalysed by dihydrofolate reductase: AFR_35130.
  THF-polyglutamate <=> THF-polyglutamate. ATP + THF-polyglutamate(n) + L-Glutamate <=> ADP + Orthophosphate + THF-polyglutamate(n+1) (R04241, EC 6.3.2.17). Catalysed by dihydrofolate synthase / folylpolyglutamate synthase: AFR_07585.

This pathway is Biosynthesis of cofactors - Actinoplanes friuliensis.
KEGG pathway afs01240

[Modules complete in this genome]
  Tetrahydrofolate biosynthesis, GTP => THF (M00126)
  Adenine ribonucleotide biosynthesis, IMP => ADP,ATP (M00049)
  Pyrimidine ribonucleotide biosynthesis, UMP => UDP/UTP,CDP/CTP (M00052)
  NAD biosynthesis, aspartate => quinolinate => NAD (M00115)
  Pantothenate biosynthesis, valine/L-aspartate => pantothenate (M00119)
  Coenzyme A biosynthesis, pantothenate => CoA (M00120)
  Heme biosynthesis, plants and bacteria, glutamate => heme (M00121)
  Biotin biosynthesis, pimeloyl-ACP/CoA => biotin (M00123)
  Siroheme biosynthesis, glutamyl-tRNA => siroheme (M00846)
  Lipoic acid biosynthesis, plants and bacteria, octanoyl-ACP => dihydrolipoyl-E2/H (M00881)
  Heme biosynthesis, bacteria, glutamyl-tRNA => coproporphyrin III => heme (M00926)
  Pyridoxal phosphate biosynthesis, R5P + glyceraldehyde-3P + glutamine => pyridoxal-P (M00916)
  Menaquinone biosynthesis, futalosine pathway (M00930)
